One subsystem of KBase model GCF_000816145.1, a genome-scale metabolic model of Pseudothermotoga hypogea DSM 11164 = NBRC 106472: 3 reactions and 3 genes.
The model file names no subsystems; reactions are grouped by the subsystem or pathway that their identifiers have in BiGG, VMH, KEGG or MetaCyc, so a group may be only a fragment of its pathway.

1. UDP-N-acetylmuramate:L-alanine ligase (ADP-forming), EC 6.3.2.8
   ATP + L-Alanine + UDP-MurNAc -> ADP + Phosphate + H+ + UDP-N-acetylmuramoyl-L-alanine  (cytosol)
   Genes: AJ81_RS00700

2. UDP-N-acetylmuramoyl-L-alanine:D-glutamate ligase(ADP-forming), EC 6.3.2.9
   ATP + D-Glutamate + UDP-N-acetylmuramoyl-L-alanine -> ADP + Phosphate + H+ + UDP-N-acetylmuramoyl-L-alanyl-D-glutamate  (cytosol)
   Genes: AJ81_RS00715

3. glutamate racemase, EC 5.1.1.3
   L-Glutamate <-> D-Glutamate  (cytosol)
   Genes: AJ81_RS00160

Genes: AJ81_RS00700, AJ81_RS00715, AJ81_RS00160

Subsystem: D-Glutamine and D-glutamate metabolism